Path2Models BMID000000141283: Stilbenoid, diarylheptanoid and gingerol biosynthesis
Organism: Mycobacterium tuberculosis CDC1551
1 reaction and 17 genes.
The model assigns no subsystems; reactions are grouped by the KEGG pathway of their KEGG reaction, so a group may be only a fragment of its pathway. Arrows are two-way because the pipeline did not curate directions.

reaction | equation | compartment | EC | gene rule | PMID
R04257 | piceatannol <=> trans-resveratrol | intracellular | 1.14.-.- | MT0144 or MT0342 or MT0594 or MT0790 or MT0802 or MT1295 or MT1439 or MT1706 or MT1827 or MT1834 or MT1929 or MT2328 or MT2330 or MT2336 or MT3145 or MT3203 or MT3787 | -